One subsystem of Path2Models BMID000000140899, a genome-scale metabolic model of Streptococcus suis (strain SC84): 2 reactions and 2 genes.
The model assigns no subsystems; reactions are grouped by the KEGG pathway of their KEGG reaction, so a group may be only a fragment of its pathway. Arrows are two-way because the pipeline did not curate directions.

1. retinol:NAD+ oxidoreductase, EC 1.1.1.1, 1.1.1.105
   H(+) + NADH(2-) + retinal <=> all-trans-retinol + NAD(+)  (intracellular)
   Genes: SSUSC84_0249 or SSUSC84_1250
   KEGG R02124

2. retinol: NADP+ oxidoreductase, EC 1.1.1.-, 1.1.1.105, 1.1.1.300
   H(+) + retinal + NADPH <=> all-trans-retinol + NADP(+)  (intracellular)
   Genes: SSUSC84_0249 or SSUSC84_1250
   KEGG R08379

Genes: SSUSC84_0249, SSUSC84_1250

Subsystem: Retinol metabolism